Peptidoglycan biosynthesis in an organism or community that the file does not name
Subsystem of bin71.mdl (vicru93/Community-scale-metabolic-modelling-in-AD), a genome-scale metabolic model of an organism or community that the file does not name. It holds 8 reactions and 10 genes.
The model file names no subsystems; reactions are grouped by the subsystem or pathway that their identifiers have in BiGG, VMH, KEGG or MetaCyc, so a group may be only a fragment of its pathway.

- ATP + Ala-Ala + UDP-N-acetylmuramoyl-L-alanyl-gamma-D-glutamyl-L-lysine => ADP + Phosphate + H+ + UDPMurAc(oyl-L-Ala-D-gamma-Glu-L-Lys-D-Ala-D-Ala) in the cytosol. UDP-N-acetylmuramoyl-L-alanyl-D-glutamyl-L-lysine:alanyl-D-alanine (EC 6.3.2.10), encoded by bin71_SPAdes_re-assembly_contigs.fa_assembly.RAST.CDS.2006_mRNA and bin71_SPAdes_re-assembly_contigs.fa_assembly.RAST.CDS.2006.
- Undecaprenylphosphate + UDPMurAc(oyl-L-Ala-D-gamma-Glu-L-Lys-D-Ala-D-Ala) <=> UMP + MurAc(oyl-L-Ala-D-gamma-Glu-L-Lys-D-Ala-D-Ala)-diphospho- undecaprenol in the cytosol. UDPMurAc(oyl-L-Ala-D-gamma-Glu-L-Lys-D-Ala-D-Ala):undecaprenyl-phosphate phospho-N-acetylmuramoyl-pentapeptide-transferase (EC 2.7.8.13), encoded by bin71_SPAdes_re-assembly_contigs.fa_assembly.RAST.CDS.188_mRNA and bin71_SPAdes_re-assembly_contigs.fa_assembly.RAST.CDS.188.
- Undecaprenylphosphate + UDP-N-acetylmuramoyl-L-alanyl-D-glutamyl-6-carboxy-L-lysyl-D-alanyl- D-alanine <=> UMP + Undecaprenyl-diphospho-N-acetylmuramoyl-L-alanyl-D-glutamyl-meso-2-6-diaminopimeloyl-D-alanyl-D-alanine in the cytosol. UDP-N-acetylmuramoyl-L-alanyl-gamma-D-glutamyl-meso-2,6-diaminopimeloyl-D-alanyl-D-alanine:undecaprenyl-phosphate phospho-N-acetylmuramoyl-pentapeptide-transferase (EC 2.7.8.13), encoded by bin71_SPAdes_re-assembly_contigs.fa_assembly.RAST.CDS.188_mRNA and bin71_SPAdes_re-assembly_contigs.fa_assembly.RAST.CDS.188.
- UDP-N-acetylglucosamine + Undecaprenyl-diphospho-N-acetylmuramoyl-L-alanyl-D-glutamyl-meso-2-6-diaminopimeloyl-D-alanyl-D-alanine <=> UDP + Undecaprenyl-diphospho-N-acetylmuramoyl--N-acetylglucosamine-L-ala-D-glu-meso-2-6-diaminopimeloyl-D-ala-D-ala in the cytosol. UDP-N-acetyl-D-glucosamine:undecaprenyl-diphospho-N-acetylmuramoyl-L-alanyl-gamma-D-glutamyl-meso-2,6-diaminopimeloyl-D-alanyl-D-alanine 4-beta-N-acetylglucosaminlytransferase (EC 2.4.1.227), encoded by bin71_SPAdes_re-assembly_contigs.fa_assembly.RAST.CDS.2113 and bin71_SPAdes_re-assembly_contigs.fa_assembly.RAST.CDS.2113_mRNA.
- ATP + NH3 + Undecaprenyl-diphospho-N-acetylmuramoyl--N-acetylglucosamine-L-ala-D-glu-meso-2-6-diaminopimeloyl-D-ala-D-ala => ADP + Phosphate + H+ + Undecaprenyl-diphospho-N-acetylmuramoyl-(N-acetylglucosamine)-L-alanyl-D-glutaminyl-meso-2,6-diaminopimeloyl-D-alanyl-D-alanine in the cytosol. Undecaprenyl-diphospho-N-acetylmuramoyl-(N-acetylglucosamine)- (EC 6.3.1.2), encoded by bin71_SPAdes_re-assembly_contigs.fa_assembly.RAST.CDS.660_mRNA and bin71_SPAdes_re-assembly_contigs.fa_assembly.RAST.CDS.660.
- UDP-N-acetylglucosamine + MurAc(oyl-L-Ala-D-gamma-Glu-L-Lys-D-Ala-D-Ala)-diphospho- undecaprenol <=> UDP + Undecaprenyl-diphospho-N-acetylmuramoyl-(N-acetylglucosamine)-L-alanyl-gamma-D-glutamyl-L-lysyl-D-alanyl-D-alanine in the cytosol. UDP-N-acetyl-D-glucosamine:N-acetyl-alpha-D-muramyl(oyl-L-Ala-gamma-D-Glu-L-Lys-D-Ala-D-Ala)-diphosphoundecaprenol 4-beta-N-acetylglucosaminlytransferase (EC 2.4.1.227), encoded by bin71_SPAdes_re-assembly_contigs.fa_assembly.RAST.CDS.2113 and bin71_SPAdes_re-assembly_contigs.fa_assembly.RAST.CDS.2113_mRNA.
- ATP + NH3 + Undecaprenyl-diphospho-N-acetylmuramoyl-(N-acetylglucosamine)-L-alanyl-gamma-D-glutamyl-L-lysyl-D-alanyl-D-alanine => ADP + Phosphate + H+ + Undecaprenyl-diphospho-N-acetylmuramoyl-(N-acetylglucosamine)-L-alanyl-D-isoglutaminyl-L-lysyl-D-alanyl-D-alanine in the cytosol. Undecaprenyl-diphospho-N-acetylmuramoyl-(N-acetylglucosamine)-L-alanyl-gamma-D-glutamyl-L-lysyl-D-alanyl-D-alanine:ammonia ligase (ADP-forming) (EC 6.3.5.-), encoded by bin71_SPAdes_re-assembly_contigs.fa_assembly.RAST.CDS.660_mRNA and bin71_SPAdes_re-assembly_contigs.fa_assembly.RAST.CDS.660.
- H2O + Bactoprenyl diphosphate => Phosphate + 2 H+ + Undecaprenylphosphate in the cytosol. Undecaprenyl-diphosphate phosphohydrolase (EC 3.6.1.27), encoded by bin71_SPAdes_re-assembly_contigs.fa_assembly.RAST.CDS.573_mRNA and bin71_SPAdes_re-assembly_contigs.fa_assembly.RAST.CDS.573.

Genes: bin71_SPAdes_re-assembly_contigs.fa_assembly.RAST.CDS.2113, bin71_SPAdes_re-assembly_contigs.fa_assembly.RAST.CDS.2113_mRNA, bin71_SPAdes_re-assembly_contigs.fa_assembly.RAST.CDS.188_mRNA, bin71_SPAdes_re-assembly_contigs.fa_assembly.RAST.CDS.188, bin71_SPAdes_re-assembly_contigs.fa_assembly.RAST.CDS.660_mRNA, bin71_SPAdes_re-assembly_contigs.fa_assembly.RAST.CDS.660, bin71_SPAdes_re-assembly_contigs.fa_assembly.RAST.CDS.2006_mRNA, bin71_SPAdes_re-assembly_contigs.fa_assembly.RAST.CDS.2006, bin71_SPAdes_re-assembly_contigs.fa_assembly.RAST.CDS.573_mRNA, bin71_SPAdes_re-assembly_contigs.fa_assembly.RAST.CDS.573